glycine biosynthesis II in Mediterraneibacter massiliensis
Subsystem of 1720300.0 (lanl/friendlyNets), a genome-scale metabolic model of Mediterraneibacter massiliensis. It holds 3 reactions.
The model file names no subsystems; reactions are grouped by the subsystem or pathway that their identifiers have in BiGG, VMH, KEGG or MetaCyc, so a group may be only a fragment of its pathway.

reaction | equation | compartment | EC | gene rule | PMID
RXN-8629 | DIHYDROLIPOYL-GCVH + NAD -> PROTEIN-LIPOYLLYSINE + NADH + H+ | cytosol | 1.8.1.4 | - | -
glycine:H-protein-lipoyllysine oxidoreductase (decarboxylating, acceptor-amino-methylating) | Glycine + H+ + PROTEIN-LIPOYLLYSINE -> CO2 + AMINOMETHYLDIHYDROLIPOYL-GCVH | cytosol | 1.4.4.2 | - | -
[protein]-8-S-aminomethyldihydrolipoyllysine:tetrahydrofolate aminomethyltransferase (ammonia-forming) | AMINOMETHYLDIHYDROLIPOYL-GCVH + Tetrahydrofolate -> NH3 + 5-10-Methylenetetrahydrofolate + DIHYDROLIPOYL-GCVH | cytosol | 2.1.2.10 | - | -